One subsystem of 28141.1048 (emmamglass/ProbioticsAndWomensHealth), a genome-scale metabolic model of Cronobacter sakazakii: 93 reactions and 119 genes.
The model file names no subsystems; reactions are grouped by the subsystem or pathway that their identifiers have in BiGG, VMH, KEGG or MetaCyc, so a group may be only a fragment of its pathway.
The model names genes by KEGG entries, such as dpr:Despr_0723. These are probably homologs, not this organism's own genes.

1. Adenylate Cyclase, Nucleus, EC 4.6.1.1
   ATP -> PPi + cAMP + H+  (cytosol)
   Genes: dpr:Despr_0723 or lbo:LBWT_16550 or emx:FKV68_21460 or dsf:UWK_00157 or aba:Acid345_2395 or bof:FQV39_14950 or suli:C1J05_06510 or lpn:lpg1490 or ter:Tery_3412 or tpx:Turpa_1984 or fri:FraEuI1c_6737 or sulr:B649_05835 or rhl:LPU83_pLPU83d0820 or csz:CSSP291_17385 or oac:Oscil6304_5106 or len:LEP3755_10520 or arp:NIES39_E02730 or lfs:HFV01_24045

2. Adenosine 3',5'-Phosphate 5'-Nucleotidohydrolase, Nucleus, EC 3.1.4.17, 3.1.4.53
   H2O + cAMP -> AMP + H+  (cytosol)
   Genes: csz:CSSP291_20648 or esa:ESA_00376 or eio:H9L01_08020

3. Guanylate Cyclase, Nucleus, EC 4.6.1.1, 4.6.1.2
   GTP -> cGMP + PPi + H+  (cytosol)
   Genes: dpr:Despr_0723 or lbo:LBWT_16550 or emx:FKV68_21460 or dsf:UWK_00157 or aba:Acid345_2395 or bof:FQV39_14950 or suli:C1J05_06510 or lpn:lpg1490 or ter:Tery_3412 or tpx:Turpa_1984 or fri:FraEuI1c_6737 or sulr:B649_05835 or rhl:LPU83_pLPU83d0820 or csz:CSSP291_17385 or oac:Oscil6304_5106 or len:LEP3755_10520 or arp:NIES39_E02730 or lfs:HFV01_24045

4. 2'-Deoxyguanosine 5'-diphosphate:oxidized-thioredoxin, EC 1.17.4.1
   GDP + trdrd <-> dGDP + H2O + trdox  (cytosol)
   Genes: jpo:G7058_09485 or mthn:4412656_03530 or csj:CSK29544_02349 or csj:CSK29544_01830 or csj:CSK29544_01831 or esa:ESA_00966

5. Dgdp Phosphotransferase, EC 2.7.4.6
   ATP + dGDP <-> ADP + dGTP  (cytosol)
   Genes: esa:ESA_00739

6. 2'-Deoxyguanosine 5'-triphosphate diphosphohydrolase, EC 3.6.1.-, 3.6.1.19
   dGTP + H2O -> PPi + 2 H+ + dGMP  (cytosol)
   Genes: csk:ES15_0660 or gct:GC56T3_0826

7. 2'-Deoxyguanosine 5'-monophosphate phosphohydrolase, EC 3.1.3.5
   dGMP + H2O -> Phosphate + Deoxyguanosine  (cytosol)
   Genes: esa:ESA_00928 or bana:BARAN1_0251 or xya:ET471_03800 or fri:FraEuI1c_0453 or csj:CSK29544_01229 or csj:CSK29544_04069 or esa:ESA_03378 or esa:ESA_00547

8. dGTP triphosphohydrolase, EC 3.1.5.1
   H2O + dGTP <-> Triphosphate + Deoxyguanosine + H+  (cytosol)
   Genes: csj:CSK29544_00105

9. Dgmp Phosphotransferase, EC 2.7.4.12, 2.7.4.8
   ATP + H+ + dGMP <-> ADP + dGDP  (cytosol)
   Genes: esa:ESA_04078

10. dATP:pyruvate O2-phosphotransferase, EC 2.7.1.40
   Phosphoenolpyruvate + H+ + dGDP <-> Pyruvate + dGTP  (cytosol)
   Genes: esa:ESA_01387 or esa:ESA_02086

11. GTP:pyruvate 2-O-phosphotransferase, EC 2.7.1.40
   GDP + Phosphoenolpyruvate + H+ <-> Pyruvate + GTP  (cytosol)
   Genes: esa:ESA_01387 or esa:ESA_02086

12. dATP:pyruvate 2-O-phosphotransferase, EC 2.7.1.40
   Phosphoenolpyruvate + H+ + dADP <-> Pyruvate + dATP  (cytosol)
   Genes: esa:ESA_01387 or esa:ESA_02086

13. Dadp Phosphotransferase, EC 2.7.4.6
   ATP + dADP <-> ADP + dATP  (cytosol)
   Genes: esa:ESA_00739

14. 2'-Deoxyadenosine 5'-diphosphate:oxidized-thioredoxin, EC 1.17.4.1
   ADP + trdrd <-> dADP + H2O + trdox  (cytosol)
   Genes: jpo:G7058_09485 or mthn:4412656_03530 or csj:CSK29544_02349 or csj:CSK29544_01830 or csj:CSK29544_01831 or esa:ESA_00966

15. Atp:Damp Phosphotransferase, EC 2.7.4.11, 2.7.4.3
   ATP + H+ + dAMP <-> ADP + dADP  (cytosol)
   Genes: csk:ES15_2882

16. Sulfate Adenylyltransferase, EC 2.7.7.4
   APS + PPi -> ATP + Sulfate  (cytosol)
   Genes: actp:B6G06_02445 or mee:DA075_27050 or esa:ESA_00539 or wsu:WS1008 or mai:MICA_2054 or lse:F1C12_08755 or ksc:CD178_02331 or csj:CSK29544_01786 or alus:STSP2_00020 or maqu:Maq22A_c18930 or sno:Snov_3279

17. 2',3'-Cyclic GMP 3'-nucleotidohydrolase, EC 3.1.4.16
   2',3'-Cyclic GMP + H2O <-> Gp + H+  (cytosol)
   Genes: csj:CSK29544_01487

18. 3'-nucleotidase (GMP), EC 3.1.3.6
   H2O + Gp -> Guanosine + Phosphate  (cytosol)
   Genes: csj:CSK29544_01487

19. Guanosine ribohydrolase, EC 3.2.2.1
   H2O + Guanosine <-> Guanine + beta-D-Ribofuranose  (cytosol)
   Genes: ppe:PEPE_0161

20. Deoxyguanosine:orthophosphate ribosyltransferase, EC 2.4.2.1, 2.4.2.4
   Guanine + deoxyribose-1-phosphate -> Deoxyguanosine + Phosphate  (cytosol)
   Genes: csj:CSK29544_00303 or apv:Apar_0977

21. Purine Nucleoside Phosphorylase, EC 2.4.2.1, 2.4.2.15
   Guanine + Ribose 1-phosphate -> Phosphate + Guanosine  (cytosol)
   Genes: csj:CSK29544_00303 or apv:Apar_0977 or csj:CSK29544_04185

22. 5'-AMP nucleotidase, EC 3.1.3.5
   H2O + GMP <-> Phosphate + Guanosine  (cytosol)
   Genes: bana:BARAN1_0251 or xya:ET471_03800 or fri:FraEuI1c_0453 or csj:CSK29544_01229 or csj:CSK29544_04069 or esa:ESA_03378 or esa:ESA_00547

23. ATP:guanosine 5'-phosphotransferase, EC 2.7.1.73
   ATP + Guanosine <-> ADP + H+ + GMP  (cytosol)
   Genes: esa:ESA_02787

24. Inosine-5'-Phosphate:Nadp+ Oxidoreductase (Aminating), EC 1.6.6.8, 1.7.1.7
   NADPH + 2 H+ + GMP -> IMP + NADP + NH3  (cytosol)
   Genes: csk:ES15_3219

25. IMP dehydrogenase, EC 1.1.1.205
   H2O + NAD + IMP <-> NADH + H+ + XMP  (cytosol)
   Genes: cure:CUREO_0301 or esa:ESA_00754

26. Gmp Synthetase, EC 6.3.4.1, 6.3.5.2
   XMP + ATP + NH3 -> GMP + PPi + AMP + 3 H+  (cytosol)
   Genes: esa:ESA_00755

27. Guanylate Kinase, EC 2.7.4.8
   ATP + H+ + GMP <-> ADP + GDP  (cytosol)
   Genes: esa:ESA_04078

28. GMP synthase, EC 6.3.5.2
   H2O + ATP + L-Glutamine + XMP -> PPi + AMP + L-Glutamate + 3 H+ + GMP  (cytosol)
   Genes: esa:ESA_00755

29. Xanthosine 5'-Phosphate Phosphohydrolase, EC 3.1.3.5
   H2O + XMP -> Phosphate + Xanthosine  (cytosol)
   Genes: bana:BARAN1_0251 or xya:ET471_03800 or fri:FraEuI1c_0453 or csj:CSK29544_01229 or csj:CSK29544_04069 or esa:ESA_03378 or esa:ESA_00547

30. RXN0-363, EC 3.2.2.1, 3.2.2.8
   H2O + Xanthosine <-> D-Ribose + XAN  (cytosol)
   Genes: ppe:PEPE_0161

31. Xanthine Dehydrogenase, EC 1.1.1.204, 1.17.1.4
   XAN + H2O + NAD <-> Urate + NADH + H+  (cytosol)
   Genes: csj:CSK29544_01066 or sxi:SXIM_02180 or csj:CSK29544_01067 or csj:CSK29544_01065

32. Urate,Nadh:Oxygen Oxidoreductase (5-Hydroxyisourate Forming), EC 1.14.13.113
   NADH + O2 + H+ + Urate -> H2O + NAD + 5-Hydroxyisourate  (cytosol)
   Genes: kgy:EHF36_08190

33. Hydroxyisourate Hydrolase, EC 3.5.2.17
   5-Hydroxyisourate + H2O <-> 5-Hydroxy-2-oxo-4-ureido-2,5-dihydro-1H-imidazole-5-carboxylate + H+  (cytosol)
   Genes: csz:CSSP291_19145

34. Hypoxanthine:Nad+ Oxidoreductase, EC 1.17.1.4
   HYXN + H2O + NAD <-> NADH + H+ + XAN  (cytosol)
   Genes: csj:CSK29544_01066 or sxi:SXIM_02180 or csj:CSK29544_01067 or csj:CSK29544_01065

35. Xanthosine:Orthophosphate Ribosyltransferase, EC 2.4.2.-, 2.4.2.1
   XAN + Ribose 1-phosphate -> Xanthosine + Phosphate  (cytosol)
   Genes: csj:CSK29544_00303 or apv:Apar_0977 or csj:CSK29544_04185

36. Xmp:Pyrophosphate Phosphoribosyltransferase, EC 2.4.2.22, 2.4.2.8
   PRPP + XAN -> PPi + H+ + XMP  (cytosol)
   Genes: esa:ESA_03115 or csk:ES15_3194

37. 5'-AMP nucleotidase, EC 3.1.3.5, 3.1.3.99
   H2O + IMP <-> Phosphate + Inosine  (cytosol)
   Genes: bana:BARAN1_0251 or xya:ET471_03800 or fri:FraEuI1c_0453 or csj:CSK29544_01229 or csj:CSK29544_04069 or esa:ESA_03378 or esa:ESA_00547

38. Inosinase, EC 3.2.2.1, 3.2.2.2
   H2O + Inosine <-> HYXN + beta-D-Ribofuranose  (cytosol)
   Genes: ppe:PEPE_0161

39. Inosine:Phosphate Alpha-D-Ribosyltransferase, EC 2.4.2.1, 2.4.2.15
   HYXN + Ribose 1-phosphate -> Inosine + Phosphate  (cytosol)
   Genes: csj:CSK29544_00303 or apv:Apar_0977 or csj:CSK29544_04185

40. Inosine Kinase, EC 2.7.1.73
   ATP + Inosine <-> ADP + H+ + IMP  (cytosol)
   Genes: esa:ESA_02787

41. ADENYLOSUCCINATE-SYNTHASE-RXN, EC 6.3.4.4
   GTP + L-Aspartate + IMP -> Phosphate + GDP + 2 H+ + Adenylosuccinate  (cytosol)
   Genes: csz:CSSP291_00830

42. 6-N-(1,2-dicarboxyethyl)AMP AMP-lyase, EC 4.3.2.2
   Adenylosuccinate <-> AMP + Fumarate  (cytosol)
   Genes: esa:ESA_02215 or psts:E05_36400

43. 6-N-(1,2-Dicarboxyethyl)Amp Amp-Lyase, EC 4.3.2.2
   SAICAR <-> Fumarate + AICAR  (cytosol)
   Genes: esa:ESA_02215 or psts:E05_36400

44. 10-Formyltetrahydrofolate:5'-phosphoribosyl-5-amino-4-, EC 2.1.2.3
   10-Formyltetrahydrofolate + AICAR <-> FAICAR + Tetrahydrofolate  (cytosol)
   Genes: esa:ESA_03670

45. Phosphoribosylglycinamide Formyltransferase, EC 2.1.2.2
   10-Formyltetrahydrofolate + GAR <-> H+ + Tetrahydrofolate + N-Formyl-GAR  (cytosol)
   Genes: csj:CSK29544_01970 or csj:CSK29544_02702

46. Phosphoribosylformylglycinamidine Synthase, EC 6.3.5.3
   H2O + ATP + L-Glutamine + N-Formyl-GAR -> ADP + 5'-Phosphoribosylformylglycinamidine + Phosphate + L-Glutamate + H+  (cytosol)
   Genes: hco:LOKO_01542 or csj:CSK29544_01914 or opr:Ocepr_0685

47. Phosphoribosylformylglycinamidine Cyclo-Ligase, EC 6.3.3.1
   ATP + 5'-Phosphoribosylformylglycinamidine <-> AIR + ADP + Phosphate + H+  (cytosol)
   Genes: esa:ESA_00762

48. 5-Amino-1-(5-Phospho-D-Ribosyl)Imidazole:Carbon-Dioxide Ligase (Adp-Forming), EC 6.3.4.18
   ATP + H2CO3 + AIR -> 5-phosphoribosyl-5-carboxyaminoimidazole + ADP + Phosphate + 2 H+  (cytosol)
   Genes: csj:CSK29544_04051

49. IMP 1,2-hydrolase (decyclizing), EC 2.1.2.3, 3.5.4.10
   FAICAR -> H2O + IMP  (cytosol)
   Genes: esa:ESA_03670

50. Adenosine Deaminase, EC 3.5.4.4
   H2O + H+ + Adenosine <-> NH3 + Inosine  (cytosol)
   Genes: csj:CSK29544_03266

51. Deoxyinosine:orthophosphate ribosyltransferase, EC 2.4.2.1, 2.4.2.4
   HYXN + deoxyribose-1-phosphate -> Deoxyinosine + Phosphate  (cytosol)
   Genes: csj:CSK29544_00303 or apv:Apar_0977

52. Deoxyadenosine Aminohydrolase, EC 3.5.4.4
   H2O + H+ + Deoxyadenosine <-> NH3 + Deoxyinosine  (cytosol)
   Genes: csj:CSK29544_03266

53. Hypoxanthine Phosphoribosyltransferase, EC 2.4.2.8
   PRPP + HYXN -> PPi + H+ + IMP  (cytosol)
   Genes: csk:ES15_3194

54. N-Ribosyladenine Ribohydrolase, EC 3.2.2.1, 3.2.2.7
   H2O + Adenosine <-> Adenine + beta-D-Ribofuranose  (cytosol)
   Genes: ppe:PEPE_0161

55. Purine Nucleoside Phosphorylase, EC 2.4.2.1
   Phosphate + Adenosine <-> Adenine + Ribose 1-phosphate  (cytosol)
   Genes: csj:CSK29544_00303 or apv:Apar_0977 or csj:CSK29544_04185

56. Deoxyadenosine:orthophosphate ribosyltransferase, EC 2.4.2.1
   Adenine + deoxyribose-1-phosphate -> Deoxyadenosine + Phosphate  (cytosol)
   Genes: csj:CSK29544_00303 or apv:Apar_0977

57. ATP:deoxyadenosine 5'-phosphotransferase, EC 2.7.1.76
   ATP + Deoxyadenosine <-> ADP + H+ + dAMP  (cytosol)
   Genes: csj:CSK29544_01142

58. 2'-Deoxyadenosine 5'-monophosphate phosphohydrolase, EC 3.1.3.5
   dAMP + H2O -> Phosphate + Deoxyadenosine  (cytosol)
   Genes: esa:ESA_00928 or bana:BARAN1_0251 or xya:ET471_03800 or fri:FraEuI1c_0453 or csj:CSK29544_01229 or csj:CSK29544_04069 or esa:ESA_03378 or esa:ESA_00547

59. ADENPRIBOSYLTRAN-RXN, EC 2.4.2.7, 2.4.2.8
   PRPP + Adenine -> PPi + AMP + H+  (cytosol)
   Genes: syf:Synpcc7942_2454 or esa:ESA_02801 or csk:ES15_3194

60. Amp Phosphoribohydrolase, EC 3.2.2.4
   H2O + AMP <-> alpha-D-Ribose 5-phosphate + Adenine  (cytosol)
   Genes: csk:ES15_0770 or esa:ESA_01220

61. Diphosphate 5-Phospho-Alpha-D-Ribosyltransferase, EC 2.4.2.22, 2.4.2.7, 2.4.2.8
   PRPP + Guanine -> PPi + H+ + GMP  (cytosol)
   Genes: esa:ESA_03115 or syf:Synpcc7942_2454 or esa:ESA_02801 or csk:ES15_3194

62. Guanine Deaminase, EC 3.5.4.3
   H2O + H+ + Guanine -> NH3 + XAN  (cytosol)
   Genes: csj:CSK29544_1p0072

63. 2',3'-Cyclic AMP 3'-nucleotidohydrolase, EC 3.1.4.16
   2',3'-Cyclic AMP + H2O <-> 3'-AMP + H+  (cytosol)
   Genes: csj:CSK29544_01487

64. 3'-Adenosine monophosphate phosphohydrolase, EC 3.1.3.6
   H2O + 3'-AMP -> Adenosine + Phosphate  (cytosol)
   Genes: csj:CSK29544_01487

65. ADENOSINE-KINASE-RXN, EC 2.7.1.20, 2.7.1.74
   ATP + Adenosine -> ADP + AMP + H+  (cytosol)
   Genes: csj:CSK29544_01142

66. Adp-Ribose Pyrophosphatase, EC 3.6.1.-, 3.6.1.13, 3.6.1.21
   ADPribose + H2O -> AMP + 2 H+ + ribose-5-phosphate  (cytosol)
   Genes: rle:RL1593 or ret:RHE_CH01485 or esa:ESA_00374 or esa:ESA_04344

67. Gtp Diphosphokinase, EC 2.7.6.5
   ATP + GTP <-> Guanosine 5'-triphosphate,3'-diphosphate + AMP + 2 H+  (cytosol)
   Genes: csj:CSK29544_01007 or esa:ESA_00519

68. Guanosine-5'-Triphosphate,3'-Diphosphate Pyrophosphatase, EC 3.6.1.11, 3.6.1.40
   H2O + Guanosine 5'-triphosphate,3'-diphosphate -> Phosphate + H+ + Guanosine 3',5'-bis(diphosphate)  (cytosol)
   Genes: cthi:THC_1650 or tid:Thein_0147 or esa:ESA_00759 or csk:ES15_3703

69. Guanosine-3',5'-bis(diphosphate) 3'-pyrophosphohydrolase, EC 3.1.7.2
   Guanosine 3',5'-bis(diphosphate) + H2O -> PPi + GDP  (cytosol)
   Genes: csj:CSK29544_01007

70. APS:ATP adenylyltransferase, EC 2.7.7.53
   ATP + APS -> AppppA + Sulfate + H+  (cytosol)
   Genes: mets:DK389_12320

71. Bis(5'-Nucleosyl)-Tetraphosphatase (Symmetrical), EC 3.6.1.41
   H2O + AppppA <-> 2 ADP  (cytosol)
   Genes: csj:CSK29544_00221 or mgm:Mmc1_0643

72. P1,P4-Bis(5'-Adenosyl)-Tetraphosphate Adenylohydrolase, EC 3.6.1.17, 3.6.1.61
   H2O + AppppA <-> ATP + AMP + H+  (cytosol)
   Genes: mhd:Marky_0630

73. ADP:ATP adenylyltransferase, EC 2.7.7.53
   ATP + ADP -> Phosphate + H+ + AppppA  (cytosol)
   Genes: mets:DK389_12320

74. 3.6.4.9-RXN, EC 3.6.1.15, 3.6.1.3, 3.6.1.5
   H2O + ATP -> ADP + Phosphate + H+  (cytosol)
   Genes: glo:Glov_2923 or csj:CSK29544_01770 or gps:C427_1952 or rmg:Rhom172_2467 or egv:EGCR1_09505 or csj:CSK29544_04066 or nwr:E3U44_12035 or gms:SOIL9_02260

75. Adenylylsulfate Kinase, EC 2.7.1.25
   ATP + APS <-> ADP + 3-phosphoadenylylsulfate + H+  (cytosol)
   Genes: mai:MICA_2054 or ksc:CD178_02331 or alus:STSP2_00020 or sno:Snov_3279 or esa:ESA_00541

76. XTP pyrophosphohydrolase, EC 3.6.1.-, 3.6.1.19, 3.6.1.66
   XTP + H2O -> PPi + 2 H+ + XMP  (cytosol)
   Genes: csk:ES15_0660 or gct:GC56T3_0826

77. GTP diphosphohydrolase (diphosphate-forming), EC 3.6.1.19, 3.6.1.8
   H2O + GTP -> PPi + 2 H+ + GMP  (cytosol)
   Genes: csk:ES15_0660 or csj:CSK29544_01770 or gct:GC56T3_0826

78. Adenylokinase, EC 2.7.4.3
   ATP + AMP + H+ <-> 2 ADP  (cytosol)
   Genes: csk:ES15_2882

79. 5'-Nucleotidase, EC 3.1.3.5
   H2O + AMP -> Phosphate + Adenosine  (cytosol)
   Genes: bana:BARAN1_0251 or xya:ET471_03800 or fri:FraEuI1c_0453 or csj:CSK29544_01229 or csj:CSK29544_04069 or esa:ESA_03378 or esa:ESA_00547

80. ATP:IDP phosphotransferase, EC 2.7.4.6
   ATP + IDP <-> ADP + ITP  (cytosol)
   Genes: esa:ESA_00739

81. Inosine 5'-triphosphate pyrophosphohydrolase, EC 3.6.1.-, 3.6.1.19, 3.6.1.8
   H2O + ITP -> PPi + 2 H+ + IMP  (cytosol)
   Genes: csk:ES15_0660 or csj:CSK29544_01770 or gct:GC56T3_0826

82. ATP:ADP phosphatransferase
   ->
   Genes: esa:ESA_00739 Closed in the default model.

83. Gdp Phosphotransferase, EC 2.7.4.6
   ATP + GDP <-> ADP + GTP  (cytosol)
   Genes: esa:ESA_00739

84. Atp:Didp Phosphotransferase, EC 2.7.4.6
   dIDP + ATP <-> dITP + ADP  (cytosol)
   Genes: esa:ESA_00739

85. 2'-Deoxyinosine-5'-triphosphate pyrophosphohydrolase, EC 3.6.1.-, 3.6.1.19
   dITP + H2O -> dIMP + PPi + 2 H+  (cytosol)
   Genes: csk:ES15_0660 or gct:GC56T3_0826

86. ATP Pyrophosphatase, EC 3.6.1.8
   H2O + ATP -> PPi + AMP + 2 H+  (cytosol)
   Genes: csj:CSK29544_01770

87. Phosphoribosylaminoimidazole-Succinocarboxamide Synthetase, EC 6.3.2.6
   5'-Phosphoribosyl-4-carboxy-5-aminoimidazole + ATP + L-Aspartate -> SAICAR + ADP + Phosphate + 2 H+  (cytosol)
   Genes: csj:CSK29544_01982

88. 1-(5'-Phosphoribosyl)-5-Amino-4-Imidazolecarboxamide:Pyrophosphate Phosphoribosyltransferase, EC 2.4.2.7
   5-Amino-4-imidazolecarboxyamide + PRPP -> AICAR + PPi + H+  (cytosol)
   Genes: syf:Synpcc7942_2454 or esa:ESA_02801

89. Ureidoglycine Aminohydrolase, EC 3.5.3.-, 3.5.3.26
   Ureidoglycine + H2O -> Ureidoglycolate + NH3  (cytosol)
   Genes: hol:HORIV_53600

90. ATP:carbamate phosphotransferase, EC 2.7.2.2
   ADP + 2 H+ + Carbamoylphosphate -> ATP + CO2 + NH3  (cytosol)
   Genes: csj:CSK29544_00405

91. 5-carboxyamino-1-(5-phospho-D-ribosyl)imidazole carboxymutase, EC 5.4.99.18
   5'-Phosphoribosyl-4-carboxy-5-aminoimidazole -> H+ + 5-phosphoribosyl-5-carboxyaminoimidazole  (cytosol)
   Genes: csj:CSK29544_04050

92. Glutamine Ribosylpyrophosphate 5-Phosphate Amidotransferase, EC 2.4.2.14
   H2O + L-Glutamine + PRPP -> PPi + L-Glutamate + H+ + 5-Phosphoribosylamine  (cytosol)
   Genes: esa:ESA_00904

93. Phosphoribosylglycinamide Synthetase, EC 6.3.4.13
   5-Phosphoribosylamine + ATP + Glycine -> ADP + Phosphate + H+ + GAR  (cytosol)
   Genes: csj:CSK29544_00641

Subsystem: Purine metabolism